Arginine and proline metabolism in Lactobacillus algidus DSM 15638
Subsystem of EMBL GEMs Lactobacillus algidus DSM 15638, a genome-scale metabolic model of Lactobacillus algidus DSM 15638. It holds 6 reactions and 4 genes.
The model file names no subsystems; reactions are grouped by the subsystem or pathway that their identifiers have in BiGG, VMH, KEGG or MetaCyc, so a group may be only a fragment of its pathway.

1. Carbamoyl-phosphate synthase (glutamine-hydrolysing) (CBPS), EC 6.3.5.5
   2 ATP + L-Glutamine + H2O + Bicarbonate → 2 ADP + Carbamoyl phosphate + L-Glutamate + 2 H+ + Phosphate  (cytosol)
   Genes: AC19D9_RS07750 and carB

2. Ornithine carbamoyltransferase (OCBT), EC 2.1.3.3
   Carbamoyl phosphate + Ornithine ⇌ L-Citrulline + H+ + Phosphate  (cytosol)
   Genes: ptcA

3. Ornithine transaminase (ORNTA), EC 2.6.1.13
   2-Oxoglutarate + Ornithine → L-Glutamate + L-Glutamate 5-semialdehyde  (cytosol)

4. L-glutamate 5-semialdehyde dehydratase (spontaneous) (G5SADs)
   L-Glutamate 5-semialdehyde → 1-Pyrroline-5-carboxylate + H+ + H2O  (cytosol)
   Genes: none (spontaneous)

5. Pyrroline-5-carboxylate reductase (P5CR), EC 1.5.1.2
   1-Pyrroline-5-carboxylate + 2 H+ + NADPH → NADP+ + L-Proline  (cytosol)
   Genes: proC

6. Pyrroline-5-carboxylate reductase(nadh) (P5CRx), EC 1.5.99.8
   1-Pyrroline-5-carboxylate + 2 H+ + NADH → NAD+ + L-Proline  (cytosol)
   Genes: proC

Genes: AC19D9_RS07750, carB, ptcA, proC